Cysteine and methionine metabolism in Nostoc sp. PCC 7107
Subsystem of KBase model GCF_000316625.1, a genome-scale metabolic model of Nostoc sp. PCC 7107. It holds 12 reactions and 18 genes.
The model file names no subsystems; reactions are grouped by the subsystem or pathway that their identifiers have in BiGG, VMH, KEGG or MetaCyc, so a group may be only a fragment of its pathway.

reaction | equation | compartment | EC | gene rule | PMID
rxn00423_c0: acetyl-CoA:L-serine O-acetyltransferase | Acetyl-CoA + L-Serine => CoA + O-Acetyl-L-serine | cytosol | 2.3.1.30 | NOS7107_RS13720 and NOS7107_RS16540 and NOS7107_RS14250 and NOS7107_RS10970 | -
rxn00649_c0: O3-acetyl-L-serine:hydrogen-sulfide 2-amino-2-carboxyethyltransferase | H2S + O-Acetyl-L-serine => Acetate + L-Cysteine | cytosol | 2.5.1.47, 2.5.1.65 | NOS7107_RS03485 and NOS7107_RS03720 and NOS7107_RS12255 and NOS7107_RS14240 | -
rxn01022_c0: S-methyl-5'-thioadenosine:phosphate S-methyl-5-thio-alpha-D-ribosyl-transferase | Phosphate + 5-Methylthioadenosine <=> Adenine + methylthioribose-1-phosphate | cytosol | 2.4.2.28 | NOS7107_RS23920 | -
rxn03057_c0: 5-Methylthio-5-deoxy-D-ribose-1-phosphate ketol-isomerase | methylthioribose-1-phosphate <=> methylthioribulose-1-phosphate | cytosol | 5.3.1.23 | NOS7107_RS10560 | -
rxn05092_c0: 1,2-dihydroxy-5-(methylthio)pent-1-en-3-one:oxygen oxidoreductase (formate-forming) | O2 + 1,2-dihydroxy-3-keto-5-methylthiopentene => Formate + 2 H+ + 4-methylthio 2-oxobutyrate | cytosol | 1.13.11.54 | NOS7107_RS07375 | -
rxn00141_c0: S-Adenosyl-L-homocysteine hydrolase | H2O + S-Adenosyl-homocysteine <=> Homocysteine + Adenosine | cytosol | 3.3.1.1 | NOS7107_RS22790 | -
rxn00693_c0: 5-Methyltetrahydrofolate:L-homocysteine S-methyltransferase | Homocysteine + 5-Methyltetrahydrofolate <=> L-Methionine + Tetrahydrofolate | cytosol | 2.1.1.13 | NOS7107_RS09190 | -
rxn00126_c0: ATP:L-methionine S-adenosyltransferase | H2O + ATP + L-Methionine => Phosphate + PPi + S-Adenosyl-L-methionine + H+ | cytosol | 2.5.1.6 | NOS7107_RS03390 | -
rxn06077_c0: L-methionine:oxidized-thioredoxin S-oxidoreductase | H2O + L-Methionine + trdox <=> L-Methionine S-oxide + trdrd | cytosol | 1.8.4.13, 1.8.4.14 | NOS7107_RS18970 and NOS7107_RS09535 | -
rxn06078_c0: O-acetyl-L-homoserine acetate-lyase (L-homocysteine forming) | H2S2O3 + O-Acetyl-L-homoserine + trdrd => Acetate + H+ + Sulfite + Homocysteine + trdox | cytosol | - | NOS7107_RS19485 and NOS7107_RS11215 | -
rxn01303_c0: Acetyl-CoA:L-homoserine O-acetyltransferase | Acetyl-CoA + L-Homoserine => CoA + O-Acetyl-L-homoserine | cytosol | 2.3.1.31 | - | -
rxn00952_c0: O-acetyl-L-homoserine:hydrogen sulfide S-(3-amino-3-carboxypropyl)transferase | H2S + O-Acetyl-L-homoserine => Acetate + Homocysteine | cytosol | 2.5.1.49, 4.2.99.10 | NOS7107_RS19485 and NOS7107_RS11215 | -

Genes: NOS7107_RS13720, NOS7107_RS16540, NOS7107_RS14250, NOS7107_RS10970, NOS7107_RS03485, NOS7107_RS03720, NOS7107_RS12255, NOS7107_RS14240, NOS7107_RS10560, NOS7107_RS23920, NOS7107_RS19485, NOS7107_RS11215, NOS7107_RS03390, NOS7107_RS18970, NOS7107_RS09535, NOS7107_RS07375, NOS7107_RS09190, NOS7107_RS22790